S95_minglc_871_04-11-2021 (andreas-wagner-uzh/community-assembly-2022): Histidine metabolism
Organism: an organism or community that the file does not name
4 reactions.
The model file names no subsystems; reactions are grouped by the subsystem or pathway that their identifiers have in BiGG, VMH, KEGG or MetaCyc, so a group may be only a fragment of its pathway.

1. beta-Alanyl-N(pai)-methyl-L-histidine hydrolase
   H2O + Anserine -> ala-B + 1-Methylhistidine  (cytosol)

2. Nalpha-(beta-alanyl)-L-histidine hydrolase
   H2O + Carnosine -> ala-B + L-Histidine  (cytosol)

3. 1H-Imidazole-4-ethanamine:oxygen oxidoreductase (deaminating)
   H2O + O2 + Histamine -> NH3 + H2O2 + Imidazole acetaldehyde  (cytosol)

4. 4,5-Dihydro-4-oxo-5-imidazolepropanoate hydro-lyase
   H2O + Urocanate -> 4-Imidazolone-5-propanoate  (cytosol)